Alanine and Aspartate Metabolism in an organism or community that the file does not name
Subsystem of GCF_012271835.1 (pascalaldo/bigg_models_data), a genome-scale metabolic model of an organism or community that the file does not name. It holds 9 reactions and 16 genes.
The model file names no subsystems; reactions are grouped by the subsystem or pathway that their identifiers have in BiGG, VMH, KEGG or MetaCyc, so a group may be only a fragment of its pathway.

1. Alanine racemase, EC 5.1.1.1
   L-Alanine <=> D-Alanine  (cytosol)
   Genes: CLOINNGCF_012271835_00205 or CLOINNGCF_012271835_13230 or CLOINNGCF_012271835_15295 or CLOINNGCF_012271835_17470

2. L-alanine transaminase, EC 2.6.1.2
   2-Oxoglutarate + L-Alanine <=> L-Glutamate + Pyruvate  (cytosol)
   Genes: CLOINNGCF_012271835_01795 or CLOINNGCF_012271835_06125

3. Aspartate transaminase, EC 2.6.1.1
   2-Oxoglutarate + L-Aspartate <=> L-Glutamate + Oxaloacetate  (cytosol)
   Genes: CLOINNGCF_012271835_00350 or CLOINNGCF_012271835_09625

4. E L-alanine-alpha-keto acid aminotransferase, EC 2.6.1.12
   L-Alanine + Oxaloacetate <=> L-Aspartate + Pyruvate  (cytosol)
   Genes: CLOINNGCF_012271835_07375

5. Asparagine synthase (glutamine-hydrolysing), EC 6.3.5.4
   L-Aspartate + ATP + L-Glutamine + H2O => AMP + L-Asparagine + L-Glutamate + H+ + Diphosphate  (cytosol)
   Genes: CLOINNGCF_012271835_05285 or CLOINNGCF_012271835_10005 or CLOINNGCF_012271835_10770

6. L-asparaginase, EC 3.5.1.1, 3.5.1.38, 3.5.5.4
   L-Asparagine + H2O => L-Aspartate + Ammonium  (cytosol)
   Genes: CLOINNGCF_012271835_07100 or CLOINNGCF_012271835_10770

7. Asparagine synthetase, EC 6.3.1.1, 6.3.5.4
   L-Aspartate + ATP + Ammonium => AMP + L-Asparagine + H+ + Diphosphate  (cytosol)
   Genes: CLOINNGCF_012271835_08615

8. Aspartate racemase, EC 5.1.1.13
   D-Aspartate <=> L-Aspartate  (cytosol)
   Genes: CLOINNGCF_012271835_04040

9. L-aspartase, EC 4.3.1.1
   L-Aspartate => Fumarate + Ammonium  (cytosol)
   Genes: CLOINNGCF_012271835_09950

Genes: CLOINNGCF_012271835_00205, CLOINNGCF_012271835_13230, CLOINNGCF_012271835_15295, CLOINNGCF_012271835_17470, CLOINNGCF_012271835_01795, CLOINNGCF_012271835_06125, CLOINNGCF_012271835_07100, CLOINNGCF_012271835_10770, CLOINNGCF_012271835_05285, CLOINNGCF_012271835_10005, CLOINNGCF_012271835_08615, CLOINNGCF_012271835_04040, CLOINNGCF_012271835_09950, CLOINNGCF_012271835_00350, CLOINNGCF_012271835_09625, CLOINNGCF_012271835_07375